detoxification of reactive carbonyls in chloroplasts in an organism that the file does not name
Subsystem of halo_metacycmodel_50 (Halo-GEM), a genome-scale metabolic model of an organism that the file does not name. It holds 4 reactions and 2 genes.

1. methylglyoxal reductase (RXN0-4281)
   methylglyoxal + NADPH + H+ -> acetol + NADP+  (system)
   Genes: g2736 or g2940

2. cis-3-hexenal reductase;cis-3-hexenal reducatase (RXN-12300)
   (Z)-3-hexanal + NADPH + H+ -> (3Z)-hex-3-en-1-ol + NADP+  (system)
   Genes: g2736
   Evidence: PMID 21169366

3. trans-2-hexenal reducatase;trans-2-hexenal reductase;trans-hexenal reductase (RXN-12299), EC 1.1.1.2
   NADPH + H+ + (E)-2-hexenal -> NADP+ + (E)-2-hexenol  (system)
   Genes: g2736
   Evidence: PMID 21169366

4. trans-2-pentenal reductase;trans-2-pentenal reducatase;trans-pentenal reductase (RXN-12297)
   (E)-2-pentenal + NADPH + H+ -> (E)-2-pentenol + NADP+  (system)
   Genes: g2736
   Evidence: PMID 21169366

Genes: g2736, g2940